EMBL GEMs Rikenella microfusus DSM 15922, a genome-scale metabolic model of Rikenella microfusus DSM 15922: subsystems with one or two reactions
The model file names no subsystems; reactions are grouped by the subsystem or pathway that their identifiers have in BiGG, VMH, KEGG or MetaCyc, so a group may be only a fragment of its pathway.

1. Phosphoacetylglucosamine mutase, EC 5.4.2.3
   N-Acetyl-D-glucosamine 6-phosphate ⇌ N-Acetyl-D-glucosamine 1-phosphate  (cytosol)
Subsystem: Aminosugars metabolism

1. Acyl-CoA dehydrogenase (butanoyl-CoA), EC 1.3.99.2
   Crotonoyl-CoA + H+ + NADH → Butanoyl-CoA + NAD+  (cytosol)
   Genes: RIKMI_RS0100170
2. Acyl-CoA dehydrogenase (hexanoyl-CoA), EC 1.3.1.44
   H+ + Trans-Hex-2-enoyl-CoA + NADH → Hexanoyl-CoA (n-C6:0CoA) + NAD+  (cytosol)
   Genes: RIKMI_RS0100170
Subsystem: Fatty Acid Degradation

1. Adenylate kinase (d form)
   DAMP + DATP ⇌ 2 DADP  (cytosol)
   Genes: RIKMI_RS0108535
Subsystem: Nucleotides

1. 4 amino 5 hydroxymethyl 2 methylpyrimidine synthetase
   5-amino-1-(5-phospho-D-ribosyl)imidazole + H2O → 4-Amino-5-hydroxymethyl-2-methylpyrimidine + Glycolaldehyde + 0.5 O2 + Phosphate  (cytosol)
   Genes: thiC
Subsystem: Coenzymes and prosthetic groups

1. D-alanine transaminase, EC 2.6.1.21
   2-Oxoglutarate + D-Alanine ⇌ D-Glutamate + Pyruvate  (cytosol)
Subsystem: Stickland Reaction

1. Aldehyde dehydrogenase (indole-3-acetaldehyde, NAD), EC 1.2.1.3
   H2O + NAD+ + Indole 3 acetaldehyde → 2 H+ + NADH + Indole 3 acetate  (cytosol)
   Genes: RIKMI_RS0111250
Subsystem: Tryptophan metabolism

1. Arabinose reductase, EC 1.1.1.2, 1.1.1.21
   L-Arabinose + H+ + NADPH ⇌ NADP+ + L Arabinitol  (cytosol)
   Genes: RIKMI_RS0103645
2. B phosphoglucomutase, EC 5.4.2.6
   Beta D glucose 6 phosphate ⇌ Beta D Glucose 1 phosphate  (cytosol)
   Genes: pgmB
Subsystem: Carbohydrates and related molecules

1. Celluase
   2 H2O + Cellulose (n=6 repeating units) → 3 Cellobiose  (cytosol)
Subsystem: Cellulose Metabolism

1. CHOLINE-SULFATASE-RXN, EC 3.1.6.6
   H2O + Choline sulfate → Choline + H+ + Sulfate  (cytosol)
   Genes: RIKMI_RS0112135
Subsystem: Alternate Carbon and Nitrogen source, Amines and Polyamines Metabolism

1. Deoxyadenosine kinase, EC 2.7.1.76
   ATP + Deoxyadenosine → ADP + DAMP + H+  (cytosol)
   Genes: RIKMI_RS0103220
2. Deoxyguanosine kinase, EC 2.7.1.113, 2.7.1.145, 2.7.1.74
   ATP + Deoxyguanosine → ADP + DGMP + H+  (cytosol)
   Genes: WP_084135273.1
Subsystem: Purine metabolism

1. Dihydroxyacetone kinase, EC 2.7.1.29
   ATP + Dihydroxyacetone → ADP + Dihydroxyacetone phosphate + H+  (cytosol)
   Genes: RIKMI_RS0108750
2. D-Glyceraldehyde dehydrogenase, EC 1.2.1.3
   D-Glyceraldehyde + H2O + NAD+ → (R)-Glycerate + 2 H+ + NADH  (cytosol)
   Genes: RIKMI_RS0111250
Subsystem: Glycerolipid metabolism

1. Dihydrodipicolinate reductase (NADH) reversible, EC 1.3.1.26
   2,3-Dihydrodipicolinate + H+ + NADH ⇌ NAD+ + 2,3,4,5-Tetrahydrodipicolinate  (cytosol)
   Genes: dapB
Subsystem: Lysine biosynthesis

1. Dihydroneopterin aldolase
   Dihydroneopterin → Glycolaldehyde + 2 Amino 4 hydroxy 6 hydroxymethyl 7 8 dihydropteridine  (cytosol)
   Genes: folB or folK
2. PABB, EC 2.6.1.85
   Chorismate + Ammonium → 4-amino-4-deoxychorismate + H2O  (cytosol)
   Genes: RIKMI_RS0108415
Subsystem: Folate biosynthesis

1. DHORD3, EC 1.3.3.1
   (S)-Dihydroorotate + Menaquinone 6 ⇌ Orotate + Menaquinol 6  (cytosol)
   Genes: RIKMI_RS0109010
Subsystem: UTP/CTP de novo Synthesis

1. GTP cyclohydrolase II
   GTP + 3 H2O → Formate + 2 H+ + Diphosphate + 2 5 Diamino 6 hydroxy 4 5 phosphoribosylamino pyrimidine  (cytosol)
   Genes: RIKMI_RS0112190
2. Diaminohydroxyphosphoribosylaminopyrimidine deaminase
   H+ + H2O + 2 5 Diamino 6 hydroxy 4 5 phosphoribosylamino pyrimidine → 5-Amino-6-(5'-phosphoribosylamino)uracil + Ammonium  (cytosol)
Subsystem: Riboflavin metabolism

1. Decaprenyl synthase, EC 2.5.1.91
   Farnesyl diphosphate + 7 Isopentenyl diphosphate → 7 Diphosphate + All trans Decaprenyl diphosphate  (cytosol)
   Genes: uppS
2. Undecaprenyl-diphosphate synthase
   Isopentenyl diphosphate + All trans Decaprenyl diphosphate → Diphosphate + Undecaprenyl diphosphate  (cytosol)
   Genes: uppS
Subsystem: Polyprenyl Metabolism

1. FADOX
   FADH2 + Menaquinone 6 → FAD + Menaquinol 6  (cytosol)
2. FRDO, EC 1.18.1.2
   NADP+ + Reduced ferredoxin ⇌ H+ + NADPH + Oxidized ferredoxin  (cytosol)
   Genes: RIKMI_RS0100095 and RIKMI_RS0100100
Subsystem: Respiratory chain

1. D Fructose 1 phosphate D glyceraldehyde 3 phosphate lyase, EC 4.1.2.13
   D-Fructose 1-phosphate ⇌ Dihydroxyacetone phosphate + D-Glyceraldehyde  (cytosol)
   Genes: lsrF
Subsystem: Fructose and mannose metabolism

1. FmnRD dependent monooxygenase  methanesulfonate
   Methanesulfonate + O2 + Flavin mononucleotide reduced → Formaldehyde + FMN + H+ + H2O + Sulfite  (cytosol)
2. Trimetaphosphate hydrolase
   H2O + Tmp → H+ + Inorganic triphosphate  (cytosol)
Subsystem: Phosphate and sulfur

1. Glycine-cleavage complex, EC 1.4.4.2
   Glycine + H+ + Lipoylprotein → CO2 + S Aminomethyldihydrolipoylprotein  (cytosol)
   Genes: gcvP
Subsystem: Glycine, serine and threonine metabolism

1. Glycine cleavage complex, EC 2.1.2.10
   5,6,7,8-Tetrahydrofolate + S Aminomethyldihydrolipoylprotein → 5,10-Methylenetetrahydrofolate + Ammonium + Dihydrolipolprotein  (cytosol)
   Genes: gcvT or (gcvT and gcvH)
Subsystem: One carbon pool by folate

1. Glucan hydrolysis by beta-1,4- and beta-1,3 glucosidase
   3 H2O + Beta-1,3/1,4-glucan (Barley, n=4, Glc beta1->3,4 Glc) → 4 D-Glucose  (cytosol)
   Genes: RIKMI_RS0103675 or RIKMI_RS0110150
2. Glucan hydrolysis by beta-1,4- and beta-1,3 glucosidase
   5 H2O + Beta-1,3/1,4-glucan (Barley, n=6, Glc beta1->3,4 Glc) → 6 D-Glucose  (cytosol)
   Genes: RIKMI_RS0103675 or RIKMI_RS0110150
Subsystem: Glucan Metabolism

1. 4-aminobutyrate/glutamate antiport
   4-Aminobutanoate [cytosol] + L-Glutamate [extracellular space] ⇌ L-Glutamate [cytosol] + 4-Aminobutanoate [extracellular space]
   Genes: gadC
Subsystem: Putative Transporters

1. Glycerate kinase, EC 2.7.1.31
   ATP + (R)-Glycerate → 3-Phospho-D-glycerate + ADP + H+  (cytosol)
Subsystem: Glyoxylate Metabolism

1. GLYCL 2, EC 2.1.2.10
   CO2 + 5,10-Methylenetetrahydrofolate + NADH + Ammonium → Glycine + NAD+ + 5,6,7,8-Tetrahydrofolate  (cytosol)
   Genes: gcvT
2. Nitrite Reductase (Menaquinole-8, periplasm)
   3 Menaquinol 8 [cytosol] + 2 H+ [periplasm] + Nitrite [periplasm] → 3 Menaquinone 8 [cytosol] + 2 H2O [periplasm] + Ammonium [periplasm]
Subsystem: Nitrogen metabolism

1. Hydroxylamine reductase, EC 1.7.99.1
   2 H+ + NADH + Hydroxylamine → H2O + NAD+ + Ammonium  (cytosol)
   Genes: hcp
2. NTRARz
   Nitrate + Reduced thioredoxin → H2O + Nitrite + Oxidized thioredoxin  (cytosol)
   Genes: RIKMI_RS12385
Subsystem: Nitrite metabolism

1. HCO3 equilibration reaction, EC 4.2.1.1
   CO2 + H2O ⇌ H+ + Bicarbonate  (cytosol)
   Genes: none (spontaneous)
Subsystem: Butanoate metabolism

1. B-ketoacyl synthetase (palmitate, n-C16:0), EC 2.3.1.85
   Acetyl-CoA + 20 H+ + 7 Malonyl-CoA + 14 NADPH → 7 CO2 + 8 CoA + 6 H2O + Hexadecanoate (n-C16:0) + 14 NADP+  (cytosol)
   Genes: fabF and RIKMI_RS0107080
Subsystem: Fatty acid elongation

1. Laminaribiase
   H2O + Laminaribiose → 2 D-Glucose  (cytosol)
   Genes: RIKMI_RS0110150
2. Laminarinase (extracellular)
   14 H2O + Laminarin (n=30 repeat units, beta -1,3 glc) → 15 Laminaribiose  (extracellular space)
   Genes: RIKMI_RS0103675
Subsystem: Laminarine Metabolism

1. 2C-methyl-D-erythritol 2,4 cyclodiphosphate dehydratase
   2-C-methyl-D-erythritol 2,4-cyclodiphosphate + NADPH → 1-hydroxy-2-methyl-2-(E)-butenyl 4-diphosphate + H2O + NADP+  (cytosol)
   Genes: ispG
Subsystem: Terpenoid backbone biosynthesis

1. Myo Inositol 1 phosphate synthase, EC 5.5.1.4
   D-Glucose 6-phosphate → 1D-myo-Inositol 1-phosphate  (cytosol)
Subsystem: Inositol phosphate metabolism

1. Nucleoside-triphosphatase (ATP), EC 3.6.4.9
   ATP + H2O → ADP + H+ + Phosphate  (cytosol)
   Genes: ftsH or dnaK or rsgA
2. ATP maintenance requirement, EC 3.6.1.15, 3.6.1.3, 3.6.1.5
   ATP + H2O → ADP + H+ + Phosphate  (cytosol)
   Genes: none (spontaneous)
Subsystem: Biomass and maintenance functions

1. Nitrite Reductase (hydroxylamine forming)
   5 H+ + Nitrite + 2 Ferredoxin (reduced form 4:2) → H2O + 2 Ferredoxin (oxidized form 4:2) + Hydroxylamine  (cytosol)
Subsystem: Nitrate Reduction Pathway

1. 2-oxoglutarate synthase (rev), EC 1.2.7.3
   2-Oxoglutarate + CoA + H+ + Oxidized ferredoxin → CO2 + Succinyl-CoA + Reduced ferredoxin  (cytosol)
2. Pyruvate carboxylase, EC 6.4.1.1
   ATP + Bicarbonate + Pyruvate → ADP + H+ + Oxaloacetate + Phosphate  (cytosol)
   Genes: RIKMI_RS0105200 or RIKMI_RS0105205 or RIKMI_RS0107445
Subsystem: TCA cycle

1. Propionyl-CoA carboxylase, EC 6.4.1.3
   ATP + Bicarbonate + Propanoyl-CoA → ADP + H+ + (S)-Methylmalonyl-CoA + Phosphate  (cytosol)
   Genes: RIKMI_RS0105210 or (RIKMI_RS0102275 and RIKMI_RS0107445)
Subsystem: Propanoate metabolism

1. Polyphosphate kinase
   ATP + Diphosphate → ADP + Inorganic triphosphate  (cytosol)
   Genes: ppk1
2. Polyphosphate kinase
   ATP + Phosphate → ADP + Diphosphate  (cytosol)
   Genes: ppk1
Subsystem: Respiration

1. Pyridoxine oxidase, EC 1.4.3.5
   O2 + Pyridoxine → Hydrogen peroxide + Pyridoxal  (cytosol)
   Genes: pdxH
Subsystem: Vitamin B6 metabolism

1. Pyridoxal oxidase, EC 1.4.3.5
   2 Hydrogen peroxide + Pyridoxamine → 2 H2O + Ammonium + 0.5 O2 + Pyridoxal  (cytosol)
   Genes: pdxH
Subsystem: Pyridoxine Metabolism

1. Ribitol transport in via proton symporter
   H+ [extracellular space] + Ribitol [extracellular space] → H+ [cytosol] + Ribitol [cytosol]
2. Ribitol dehydrogenase, EC 1.1.1.56
   NAD+ + Ribitol ⇌ H+ + NADH + D-Ribulose  (cytosol)
Subsystem: Pentose and glucuronate interconversions

1. Serine-pyruvate aminotransferase, EC 2.6.1.51
   Pyruvate + L-Serine ⇌ L-Alanine + Hydroxypyruvate  (cytosol)
Subsystem: Alanine, aspartate and glutamate metabolism

1. Succinyl-coA reductase (NADPH), EC 1.2.1.76
   H+ + NADPH + Succinyl-CoA ⇌ CoA + NADP+ + Succinic semialdehyde  (cytosol)
Subsystem: Oxidoreduction of electron transfer metabolites

1. Sulfite reductase (menaquinol) periplasmic
   3 Menaquinol 8 [cytosol] + 2 H+ [periplasm] + Sulfite [periplasm] → 3 Menaquinone 8 [cytosol] + 3 H2O [periplasm] + Hydrogen sulfide [periplasm]
Subsystem: Sulfur metabolism

1. DTDP-4-dehydrorhamnose reductase, EC 1.1.1.133
   DTDP-L-rhamnose + NADP+ ⇌ DTDP-4-dehydro-6-deoxy-L-mannose + H+ + NADPH  (cytosol)
   Genes: rfbD
Subsystem: Lipopolysaccharide biosynthesis

1. Hydrogen peroxide reductase (thioredoxin), EC 1.11.1.16
   Hydrogen peroxide + Reduced thioredoxin → 2 H2O + Oxidized thioredoxin  (cytosol)
   Genes: (RIKMI_RS0106330 and ahpC) or (trxA and bcp) or (bcp and WP_051214319.1)
Subsystem: Cofactor and Prosthetic Group Metabolism

1. TMDSf, EC 2.1.1.45
   DUMP + Reduced FMN + 5,10-Methylenetetrahydrofolate → DTMP + FMN + 5,6,7,8-Tetrahydrofolate  (cytosol)
Subsystem: Nucleotide interconversion

1. UDP-N-acetyl-D-glucosamine 2-epimerase (Hydrolysis), EC 5.1.3.7
   H2O + UDP-N-acetyl-D-glucosamine → N-Acetyl-D-mannosamine + H+ + UDP  (cytosol)
   Genes: wecB
Subsystem: Aminosugar metabolism